Thiamin biosynthesis in Staphylococcus aureus subsp. aureus MRSA252
Subsystem of Staphylococcus aureus subsp. aureus MRSA252 SEED model (ModelSEED/ProjectNotebooks), a genome-scale metabolic model of Staphylococcus aureus subsp. aureus MRSA252. It holds 6 reactions and 6 genes.

- H2O + Thiamin <=> H+ + Toxopyrimidine + 4-Methyl-5--2-hydroxyethyl-thiazole in the cytosol. Thiamin hydrolase (EC 3.5.99.2), encoded by peg.2059.
- ATP + Toxopyrimidine <=> ADP + 4-Amino-5-phosphomethyl-2-methylpyrimidine in the cytosol. ATP:4-amino-5-hydroxymethyl-2-methylpyrimidine 5-phosphotransferase (EC 2.7.1.49), encoded by (peg.2058) or (peg.556).
- ATP + 4-Amino-5-phosphomethyl-2-methylpyrimidine <=> ADP + 4-Amino-2-methyl-5-diphosphomethylpyrimidine in the cytosol. ATP:4-amino-2-methyl-5-phosphomethylpyrimidine phosphotransferase (EC 2.7.4.7), encoded by (peg.2058) or (peg.556).
- H+ + 4-Methyl-5--2-phosphoethyl-thiazole + 4-Amino-2-methyl-5-diphosphomethylpyrimidine <=> PPi + Thiamine phosphate in the cytosol. 2-Methyl-4-amino-5-hydroxymethylpyrimidine-diphosphate:4-methyl-5- (EC 2.5.1.3), encoded by peg.2056.
- ATP + 4-Methyl-5--2-hydroxyethyl-thiazole <=> ADP + 4-Methyl-5--2-phosphoethyl-thiazole in the cytosol. ATP:4-methyl-5-(2-hydroxyethyl)-thiazole 2-phosphotransferase (EC 2.7.1.50), encoded by peg.2057.
- ATP + Thiamin <=> AMP + TPP in the cytosol. ATP:thiamin pyrophosphotransferase (EC 2.7.6.2), encoded by peg.1128.